Starch and sucrose metabolism in Homo sapiens
Subsystem of blankName (QuantitativeBiology/ai-hackathon-humangem), a genome-scale metabolic model of Homo sapiens. It holds 38 reactions and 31 genes.

reaction | equation | compartment | EC | gene rule | PMID
UDP-glucose:NAD+ 6-oxidoreductase | H2O + 2 NAD+ + UDP-glucose → 3 H+ + 2 NADH + UDP-glucuronate | cytosol | 1.1.1.22 | UGDH | 9737970, 9850599
alpha,alpha-trehalose glucohydrolase | H2O + trehalose → 2 glucose | extracellular | 3.2.1.28 | TREH or PGGHG | 5125320, 8222277, 8773341, 9427547
MAR09727 | UDP-glucose → H+ + UDP + glycogen | cytosol | 2.4.1.11 | GYS1 or GYS2 or PPP1R3C or PPP1R3B | -
MAR08568 | H2O + maltodecaose → fructose + maltononaose | cytosol | 3.2.1.1 | LYZL1 or AMY1B or AMY1C or AMY1A or AMY2B or AMY2A | -
MAR08570 | 2 H2O + maltononaose → 2 fructose + maltoheptaose | cytosol | 3.2.1.1 | LYZL1 or AMY1B or AMY1C or AMY1A or AMY2B or AMY2A | -
MAR08572 | H2O + maltoheptaose → fructose + maltohexaose | cytosol | 3.2.1.1 | LYZL1 or AMY1B or AMY1C or AMY1A or AMY2B or AMY2A | -
MAR08574 | H2O + maltohexaose → fructose + maltopentaose | cytosol | 3.2.1.1 | LYZL1 or AMY1B or AMY1C or AMY1A or AMY2B or AMY2A | -
MAR08576 | H2O + maltopentaose → fructose + maltotetraose | cytosol | 3.2.1.1 | LYZL1 or AMY1B or AMY1C or AMY1A or AMY2B or AMY2A | -
MAR08578 | H2O + maltotetraose → fructose + maltotriose | cytosol | 3.2.1.1 | LYZL1 or AMY1B or AMY1C or AMY1A or AMY2B or AMY2A | -
MAR08591 | H2O + maltotriose → glucose + maltose | cytosol | 3.2.1.20 | GANC or MGAM | -
MAR08582 | H2O + maltose → 2 fructose | cytosol | 3.2.1.1 | LYZL1 or AMY1B or AMY1C or AMY1A or AMY2B or AMY2A | -
maltose glucohydrolase | H2O + maltose → 2 glucose | cytosol | 3.2.1.20 | GANC or MGAM | -
MAR08580 | H2O + maltotriose → fructose + maltose | cytosol | 3.2.1.1 | LYZL1 or AMY1B or AMY1C or AMY1A or AMY2B or AMY2A | -
MAR08569 | H2O + maltodecaose → glucose + maltononaose | extracellular | 3.2.1.1 | LYZL1 or AMY1B or AMY1C or AMY1A or AMY2B or AMY2A | -
MAR08571 | 2 H2O + maltononaose → 2 glucose + maltoheptaose | extracellular | 3.2.1.1 | LYZL1 or AMY1B or AMY1C or AMY1A or AMY2B or AMY2A | -
MAR08573 | H2O + maltoheptaose → glucose + maltohexaose | extracellular | 3.2.1.1 | LYZL1 or AMY1B or AMY1C or AMY1A or AMY2B or AMY2A | -
MAR08575 | H2O + maltohexaose → glucose + maltopentaose | extracellular | 3.2.1.1 | LYZL1 or AMY1B or AMY1C or AMY1A or AMY2B or AMY2A | -
MAR08577 | H2O + maltopentaose → glucose + maltotetraose | extracellular | 3.2.1.1 | LYZL1 or AMY1B or AMY1C or AMY1A or AMY2B or AMY2A | -
MAR08579 | H2O + maltotetraose → glucose + maltotriose | extracellular | 3.2.1.1 | LYZL1 or AMY1B or AMY1C or AMY1A or AMY2B or AMY2A | -
MAR08581 | H2O + maltotriose → glucose + maltose | extracellular | 3.2.1.1 | LYZL1 or AMY1B or AMY1C or AMY1A or AMY2B or AMY2A | -
maltose glucohydrolase | H2O + maltose → 2 glucose | extracellular | 3.2.1.20 | CAPN3 or GAA or GANC or MGAM | 1885588, 2141837, 3128290, 6362728, 7358666
MAR08592 | H2O + maltotriose → glucose + maltose | lysosome | 3.2.1.20 | GAA | -
maltose glucohydrolase | H2O + maltose → 2 glucose | lysosome | 3.2.1.20 | GAA | -
1,4-alpha-D-Glucan glucohydrolase | 8 H2O + starch structure 1 → 8 glucose + starch structure 2 | extracellular | 3.2.1.3 | MGAM | -
MAR08584 | H2O + starch structure 2 → glucose + maltose | extracellular | 3.2.1.10 | SI | -
Alpha-Amylase, Extracellular (Glygn2 -> Glygn4) | 8 H2O + glycogenin G4G7 → 8 glucose + Glycogen, Structure 4 (Glycogenin-1,6-{2[1,4-Glc], [1,4-Glc]}) | extracellular | 3.2.1.1 | (SLC7A9 and SLC3A1) or SLC3A2 or AMY1B or AMY1C or AMY1A or AMY2B or AMY2A | -
Oligo-1, 6-Glucosidase (Glygn4 -> Glygn5), Extracellular | H2O + Glycogen, Structure 4 (Glycogenin-1,6-{2[1,4-Glc], [1,4-Glc]}) → glucose + Glycogen, Structure 5 (Glycogenin-2[1,4-Glc]) | extracellular | 3.2.1.10 | SI | -
Alpha, Alpha-Trehalase | H2O + trehalose → 2 glucose | cytosol | 3.2.1.28 | TREH or PGGHG | -
UDPglucose Pyrophosphohydrolase | H2O + UDP-glucose → 2 H+ + UMP + glucose-1-phosphate | extracellular | 3.6.1.45 | ENPP3 or ENPP1 | 11579996, 11946484, 12429023, 12846830, 1315502, 2822037, 2848456, 3001038, 4403504, 7532398, 7860751, 8001561
UDP-alpha-D-glucose:glycogenin alpha-D-glucosyltransferase | glycogenin + 8 UDP-glucose → glycogenin G8 + 8 H+ + 8 UDP | cytosol | 2.4.1.186 | GYG2 or GYG1 | 12133002, 4475632, 5810070
MAR05396 | glycogenin G8 + 3 UDP-glucose → glycogenin G11 + 3 H+ + 3 UDP | cytosol | 2.4.1.11 | GYG2 or GYS1 or GYS2 or GYG1 | 12133002, 4475632, 5810070
MAR05397 | glycogenin G11 → glycogenin G4G7 | cytosol | 2.4.1.18 | GBE1 | 12133002, 4475632, 5810070
MAR05398 | glycogenin G4G7 + 3 Pi → 3 glucose-1-phosphate + glycogenin G4G4 | cytosol | 2.4.1.1 | PYGM or PYGL or PYGB | 12133002, 4475632, 5810070
3-phospho-D-glyceroyl-phosphate:alpha-D-glucose-1-phosphate 6-phosphotransferase | 1,3-bisphospho-D-glycerate + glucose-1-phosphate → 3-phospho-D-glycerate + glucose-1,6-bisphosphate | cytosol | 2.7.1.106 | PGM2L1 | -
MAR05399 | glycogenin G4G4 → glycogenin G7G1 | cytosol | 2.4.1.25 | AGL | 12133002, 4475632, 5810070
MAR05400 | glycogenin G7G1 + H2O → glucose + glycogenin G7 | cytosol | 3.2.1.33 | AGL | 12133002, 4475632, 5810070
MAR05401 | glycogenin G7 + 7 Pi → 7 glucose-1-phosphate + glycogenin | cytosol | 2.4.1.1 | PYGM or PYGL or PYGB | 12133002, 4475632, 5810070
Glycogen Debranching Enzyme | glycogenin G4G4 + H2O → glucose + glycogenin G7 | cytosol | 3.2.1.33 | AGL | 1374391